One subsystem of Path2Models BMID000000141961, a genome-scale metabolic model of Methanobacterium sp. (strain AL-21): 65 reactions and 93 genes.
The model assigns no subsystems; reactions are grouped by the KEGG pathway of their KEGG reaction, so a group may be only a fragment of its pathway. Arrows are two-way because the pipeline did not curate directions.

1. ATP:D-ribose-5-phosphate diphosphotransferase, EC 2.7.6.1
   H(+) + AMP + 5-phosphoribosyl diphosphate <=> ATP + D-ribose 5-phosphate  (intracellular)
   Genes: Metbo_2203 or MetaCyc_GI5U_2245_MONOMER

2. D-Ribose 1,5-phosphomutase, EC 5.4.2.2, 5.4.2.7
   alpha-D-ribose 1-phosphate(2-) <=> D-ribose 5-phosphate  (intracellular)
   Genes: Metbo_2461

3. 5-phosphoribosylamine:diphosphate phospho-alpha-D-ribosyltransferase (glutamate-amidating), EC 2.4.2.14
   H2O + L-glutamine zwitterion + 5-phosphoribosyl diphosphate <=> diphosphate(3-) + 5-phosphonato-D-ribosylaminium(1-) + L-glutamate  (intracellular)
   Genes: Metbo_2098 or MetaCyc_GI5U_2139_MONOMER

4. Xanthosine-5'-phosphate:L-glutamine amido-ligase (AMP-forming), EC 6.3.4.1, 6.3.5.2
   H2O + 5'-xanthylate(2-) + ATP + L-glutamine zwitterion <=> 2 H(+) + diphosphate(3-) + GMP(3-) + AMP + L-glutamate  (intracellular)
   Genes: Metbo_2355 or Metbo_2358 or MetaCyc_GI5U_600_MONOMER or MetaCyc_GI5U_2399_MONOMER or MetaCyc_GI5U_2402_MONOMER

5. 5'-Phosphoribosylformylglycinamide:L-glutamine amido-ligase (ADP-forming), EC 6.3.5.3
   H2O + ATP + L-glutamine zwitterion + N(2)-formyl-N(1)-(5-phospho-D-ribosyl)glycinamide(2-) <=> H(+) + 2-(Formamido)-N1-(5-prime-phosphoribosyl)acetamidine + ADP + L-glutamate + phosphate  (intracellular)
   Genes: Metbo_0153 or Metbo_2115 or Metbo_2116 or MetaCyc_GI5U_2156_MONOMER or MetaCyc_GI5U_157_MONOMER or MetaCyc_GI5U_2157_MONOMER

6. 2-(Formamido)-N1-(5-phosphoribosyl)acetamidine cyclo-ligase (ADP-forming), EC 6.3.3.1
   H(+) + ATP + 2-(Formamido)-N1-(5-prime-phosphoribosyl)acetamidine <=> H(+) + 5-amino-1-(5-phosphonato-D-ribosyl)imidazol-3-ium + ADP + phosphate  (intracellular)
   Genes: Metbo_0321 or MetaCyc_GI5U_336_MONOMER

7. 1-(5-phospho-D-ribosyl)-5-amino-4-imidazolecarboxylate carboxy-lyase, EC 4.1.1.21
   2 H(+) + 5-amino-1-(5-phosphonato-D-ribosyl)imidazole-4-carboxylate <=> CO(2) + 5-amino-1-(5-phosphonato-D-ribosyl)imidazol-3-ium  (intracellular)
   Genes: MetaCyc_GI5U_181_MONOMER

8. ATP:carbamate phosphotransferase, EC 2.7.2.2
   2 H(+) + carbamoyl phosphate(2-) + ADP <=> CO(2) + NH4(+) + ATP  (intracellular)
   Genes: Metbo_1053 or MetaCyc_GI5U_1080_MONOMER

9. Adenine aminohydrolase, EC 3.5.4.2
   H(+) + adenine + H2O <=> NH4(+) + hypoxanthine  (intracellular)
   Genes: Metbo_2351 or MetaCyc_GI5U_2395_MONOMER

10. IMP:diphosphate phospho-D-ribosyltransferase, EC 2.4.2.8
   hypoxanthine + 5-phosphoribosyl diphosphate <=> diphosphate(3-) + IMP(2-)  (intracellular)
   Genes: MetaCyc_GI5U_201_MONOMER

11. IMP 1,2-hydrolase (decyclizing), EC 2.1.2.3, 3.5.4.10
   IMP(2-) + H2O <=> 5-formamido-1-(5-phospho-D-ribosyl)imidazole-4-carboxamide(2-)  (intracellular)
   Genes: Metbo_2434 or MetaCyc_GI5U_2484_MONOMER

12. 5-formaminoimidazole-4-carboxamide-1-beta-D-ribofuranosyl 5'-monophosphate synthetase, EC 6.3.4.-
   ATP + 5-amino-1-(5-phospho-D-ribosyl)imidazole-4-carboxamide(2-) + formate <=> 5-formamido-1-(5-phospho-D-ribosyl)imidazole-4-carboxamide(2-) + ADP + phosphate  (intracellular)
   Genes: Metbo_0324 or MetaCyc_GI5U_339_MONOMER

13. 10-Formyltetrahydrofolate:5'-phosphoribosyl-5-amino-4-imidazolecarboxamide formyltransferase, EC 2.1.2.3
   10-formyltetrahydrofolate(2-) + 5-amino-1-(5-phospho-D-ribosyl)imidazole-4-carboxamide(2-) <=> 5-formamido-1-(5-phospho-D-ribosyl)imidazole-4-carboxamide(2-) + (6S)-5,6,7,8-tetrahydrofolate  (intracellular)
   Genes: Metbo_0324

14. IMP:L-aspartate ligase (GDP-forming), EC 6.3.4.4
   H(+) + IMP(2-) + L-aspartate(1-) + GTP <=> 2 H(+) + GDP(2-) + N(6)-(1,2-dicarboxylatoethyl)-AMP(4-) + phosphate  (intracellular)
   Genes: Metbo_0831 or MetaCyc_GI5U_858_MONOMER

15. N6-(1,2-dicarboxyethyl)AMP AMP-lyase (fumarate-forming), EC 4.3.2.2
   AMP + fumarate(2-) <=> N(6)-(1,2-dicarboxylatoethyl)-AMP(4-)  (intracellular)
   Genes: Metbo_0001 or MetaCyc_GI5U_1_MONOMER

16. ATP:GDP phosphotransferase, EC 2.7.4.6, 2.7.4.8
   H(+) + GTP + ADP <=> ATP + GDP(2-)  (intracellular)
   Genes: Metbo_0608 or MetaCyc_GI5U_631_MONOMER

17. GTP:pyruvate 2-O-phosphotransferase, EC 2.7.1.40
   H(+) + pyruvate + GTP <=> H(+) + GDP(2-) + phosphoenolpyruvate  (intracellular)
   Genes: Metbo_0608

18. GTP phosphohydrolase, EC 3.6.1.15, 3.6.1.3, 3.6.1.5, 3.6.5.-, 3.6.5.1, 3.6.5.2, 3.6.5.3, 3.6.5.4, 3.6.5.5, 3.6.5.6, 3.6.5.n1
   H(+) + H2O + GTP <=> H(+) + GDP(2-) + phosphate  (intracellular)
   Genes: MetaCyc_GI5U_24_MONOMER

19. ATP:pyruvate 2-O-phosphotransferase, EC 2.7.1.40
   pyruvate + ATP <=> H(+) + ADP + phosphoenolpyruvate  (intracellular)
   Genes: Metbo_0608 or Metbo_0380

20. dATP:pyruvate 2-O-phosphotransferase, EC 2.7.1.40
   pyruvate + dATP <=> H(+) + dADP + phosphoenolpyruvate  (intracellular)
   Genes: Metbo_0608

21. ATP:dADP phosphotransferase, EC 2.7.4.6
   ATP + dADP <=> dATP + ADP  (intracellular)
   Genes: Metbo_0608 or MetaCyc_GI5U_631_MONOMER

22. 2'-Deoxyadenosine 5'-triphosphate:oxydized-thioredoxin 2'-oxidoreductase, EC 1.17.4.2
   thioredoxin + ATP <=> thioredoxin disulfide + H2O + dATP  (intracellular)
   Genes: Metbo_2531

23. Deoxyadenosine 5'-triphosphate:DNA deoxynucleotidyltransferase (DNA-directed), EC 2.7.7.7
   diphosphate(3-) + DNA <=> dATP + DNA  (intracellular)
   Genes: Metbo_0115 or Metbo_0236 or Metbo_1346 or Metbo_2171 or Metbo_2532

24. Deoxyguanosine 5'-triphosphate:DNA deoxynucleotidyltransferase (DNA-directed), EC 2.7.7.7
   diphosphate(3-) + DNA <=> dGTP(3-) + DNA  (intracellular)
   Genes: Metbo_0115 or Metbo_0236 or Metbo_1346 or Metbo_2171 or Metbo_2532

25. ATP:dGDP phosphotransferase, EC 2.7.4.6
   H(+) + ATP + dGDP <=> dGTP(3-) + ADP  (intracellular)
   Genes: Metbo_0608 or MetaCyc_GI5U_631_MONOMER

26. 2'-Deoxyguanosine 5'-triphosphate:oxydized-thioredoxin 2'-oxidoreductase, EC 1.17.4.2
   thioredoxin + GTP <=> thioredoxin disulfide + H2O + dGTP(3-)  (intracellular)
   Genes: Metbo_2531

27. dGTP triphosphohydrolase, EC 3.1.5.1
   H2O + dGTP(3-) <=> H(+) + triphosphate(4-) + 2'-deoxyguanosine  (intracellular)
   Genes: Metbo_1541 or MetaCyc_GI5U_1574_MONOMER

28. 2'-Deoxyguanosine 5'-monophosphate phosphohydrolase, EC 3.1.3.2, 3.1.3.31, 3.1.3.5, 3.1.3.6, 3.6.1.11
   H2O + dGMP(2-) <=> 2'-deoxyguanosine + phosphate  (intracellular)
   Genes: Metbo_0096

29. ATP:deoxyguanosine 5'-phosphotransferase, EC 2.7.1.113, 2.7.1.74
   H(+) + dGMP(2-) + ADP <=> ATP + 2'-deoxyguanosine  (intracellular)
   Genes: Metbo_0096

30. 2'-Deoxyguanosine 5'-triphosphate diphosphohydrolase, EC 3.5.4.25, 3.6.1.-, 3.6.1.19, 3.6.1.23, 3.6.1.55, 3.6.1.56
   H2O + dGTP(3-) <=> H(+) + diphosphate(3-) + dGMP(2-)  (intracellular)
   Genes: Metbo_0102

31. ATP diphosphate-lyase (cyclizing; 3',5'-cyclic-AMP-forming), EC 4.6.1.1
   ATP <=> diphosphate(3-) + 3',5'-cyclic AMP(1-)  (intracellular)
   Genes: Metbo_2072 or MetaCyc_GI5U_2112_MONOMER

32. ATP:polynucleotide adenylyltransferase, EC 2.7.7.19, 2.7.7.48, 2.7.7.6
   ATP + A 3'-phosphopolynucleotide <=> diphosphate(3-) + A 3'-phosphopolynucleotide  (intracellular)
   Genes: Metbo_0193 or Metbo_0200 or Metbo_0601 or Metbo_0602 or Metbo_0808 or Metbo_0812 or Metbo_0813 or Metbo_2182 or Metbo_2395 or Metbo_2396 or Metbo_2397 or Metbo_2398 or Metbo_2399 or Metbo_0203

33. GTP:RNA guanylyltransferase (DNA-directed), EC 2.7.7.48, 2.7.7.6
   A 3'-phosphopolynucleotide + GTP <=> diphosphate(3-) + A 3'-phosphopolynucleotide  (intracellular)
   Genes: Metbo_0193 or Metbo_0200 or Metbo_0601 or Metbo_0602 or Metbo_0808 or Metbo_0812 or Metbo_0813 or Metbo_2182 or Metbo_2395 or Metbo_2396 or Metbo_2397 or Metbo_2398 or Metbo_2399 or Metbo_0203

34. AMP:diphosphate phospho-D-ribosyltransferase, EC 2.4.2.7, 2.4.2.8
   adenine + 5-phosphoribosyl diphosphate <=> diphosphate(3-) + AMP  (intracellular)
   Genes: Metbo_0197 or MetaCyc_GI5U_201_MONOMER

35. Xanthosine-5'-phosphate:ammonia ligase (AMP-forming), EC 6.3.4.1, 6.3.5.2
   2 H(+) + diphosphate(3-) + GMP(3-) + AMP <=> NH4(+) + 5'-xanthylate(2-) + ATP  (intracellular)
   Genes: Metbo_2355 or Metbo_2358

36. IMP:NAD+ oxidoreductase, EC 1.1.1.205
   H(+) + NADH(2-) + 5'-xanthylate(2-) <=> IMP(2-) + H2O + NAD(+)  (intracellular)
   Genes: Metbo_0315 or Metbo_0983 or MetaCyc_GI5U_1010_MONOMER

37. Inosine 5'-monophosphate phosphohydrolase, EC 3.1.3.1, 3.1.3.31, 3.1.3.5
   inosine + phosphate <=> IMP(2-) + H2O  (intracellular)
   Genes: Metbo_0096

38. Inosine 5'-triphosphate pyrophosphohydrolase, EC 3.6.1.-, 3.6.1.19, 3.6.1.8
   H2O + ITP(3-) <=> H(+) + diphosphate(3-) + IMP(2-)  (intracellular)
   Genes: Metbo_0102

39. GTP diphosphohydrolase (diphosphate-forming), EC 3.5.4.25, 3.6.1.19, 3.6.1.55, 3.6.1.8, 3.6.1.9
   H2O + GTP <=> H(+) + diphosphate(3-) + GMP(3-)  (intracellular)
   Genes: Metbo_0102

40. Guanosine 5'-monophosphate phosphohydrolase, EC 3.1.3.1, 3.1.3.2, 3.1.3.25, 3.1.3.31, 3.1.3.5, 3.1.3.6, 3.6.1.11
   guanosine + phosphate <=> GMP(3-) + H2O  (intracellular)
   Genes: Metbo_0096

41. GMP:diphosphate 5-phospho-alpha-D-ribosyltransferase, EC 2.4.2.22, 2.4.2.7, 2.4.2.8
   guanine + 5-phosphoribosyl diphosphate <=> diphosphate(3-) + GMP(3-)  (intracellular)
   Genes: Metbo_0197

42. XTP pyrophosphohydrolase, EC 3.6.1.-, 3.6.1.19
   H(+) + diphosphate(3-) + 5'-xanthylate(2-) <=> XTP(3-) + H2O  (intracellular)
   Genes: Metbo_0102

43. 2'-Deoxyinosine-5'-triphosphate pyrophosphohydrolase, EC 3.6.1.-, 3.6.1.19
   dITP + H2O <=> H(+) + diphosphate(3-) + dIMP  (intracellular)
   Genes: Metbo_0102

44. GTP diphosphate-lyase (cyclizing; 3',5'-cyclic-GMP-forming), EC 4.6.1.1, 4.6.1.2
   diphosphate(3-) + 3',5'-cyclic GMP(1-) <=> GTP  (intracellular)
   Genes: Metbo_2072

45. 1-(5'-Phosphoribosyl)-5-amino-4-imidazolecarboxamide:pyrophosphate phosphoribosyltransferase, EC 2.4.2.7
   5-phosphoribosyl diphosphate + 5-amino-4-imidazolecarboxyamide <=> diphosphate(3-) + 5-amino-1-(5-phospho-D-ribosyl)imidazole-4-carboxamide(2-)  (intracellular)
   Genes: Metbo_0197

46. 1-(5'-Phosphoribosyl)-5-amino-4-(N-succinocarboxamide)-imidazole AMP-lyase, EC 4.3.2.2
   (2S)-2-[5-amino-1-(5-O-phosphonato-beta-D-ribosyl)imidazole-4-carboxamido]succinate <=> 5-amino-1-(5-phospho-D-ribosyl)imidazole-4-carboxamide(2-) + fumarate(2-)  (intracellular)
   Genes: Metbo_0001 or MetaCyc_GI5U_1_MONOMER

47. ATP:sulfate adenylyltransferase, EC 2.7.7.4
   H(+) + ATP + sulfate <=> diphosphate(3-) + adenosine 5'-phosphosulfate  (intracellular)
   Genes: MetaCyc_GI5U_2434_MONOMER

48. Xanthosine 5'-phosphate phosphohydrolase, EC 3.1.3.5
   H2O + 5'-xanthylate(2-) <=> xanthosine + phosphate  (intracellular)
   Genes: Metbo_0096

49. dGTP:pyruvate 2-O-phosphotransferase, EC 2.7.1.40
   pyruvate + dGTP(3-) <=> H(+) + dGDP + phosphoenolpyruvate  (intracellular)
   Genes: Metbo_0608

50. 2'-Deoxyadenosine 5'-diphosphate:oxidized-thioredoxin 2'-oxidoreductase, EC 1.17.4.1
   thioredoxin + ADP <=> thioredoxin disulfide + H2O + dADP  (intracellular)

51. ATP:dAMP phosphotransferase, EC 2.7.4.11, 2.7.4.3
   dADP + ADP <=> ATP + dAMP  (intracellular)
   Genes: Metbo_0799 or Metbo_2041

52. 2'-Deoxyadenosine 5'-monophosphate phosphohydrolase, EC 3.1.3.5
   H2O + dAMP <=> 2'-deoxyadenosine + phosphate  (intracellular)
   Genes: Metbo_0096

53. ATP:deoxyadenosine 5'-phosphotransferase, EC 2.7.1.74, 2.7.1.76
   H(+) + dAMP + ADP <=> ATP + 2'-deoxyadenosine  (intracellular)
   Genes: Metbo_0096

54. 5-Phospho-D-ribosylamine:glycine ligase (ADP-forming), EC 6.3.4.13
   H(+) + N(1)-(5-phospho-D-ribosyl)glycinamide(1-) + ADP + phosphate <=> glycine + ATP + 5-phosphonato-D-ribosylaminium(1-)  (intracellular)
   Genes: Metbo_0091 or MetaCyc_GI5U_92_MONOMER

55. 1-(5-Phosphoribosyl)-5-amino-4-carboxyimidazole:L-aspartate ligase (ADP-forming), EC 6.3.2.6
   H(+) + (2S)-2-[5-amino-1-(5-O-phosphonato-beta-D-ribosyl)imidazole-4-carboxamido]succinate + ADP + phosphate <=> ATP + L-aspartate(1-) + 5-amino-1-(5-phosphonato-D-ribosyl)imidazole-4-carboxylate  (intracellular)
   Genes: Metbo_2114 or MetaCyc_GI5U_2155_MONOMER

56. 5-carboxyamino-1-(5-phospho-D-ribosyl)imidazole carboxymutase, EC 5.4.99.18
   5-amino-1-(5-phosphonato-D-ribosyl)imidazole-4-carboxylate <=> 5-carboxylatoamino-1-(5-O-phosphonato-D-ribosyl)imidazole(3-)  (intracellular)
   Genes: Metbo_0177

57. ATP:ADP phosphatransferase, EC 2.4.2.12, 2.7.4.6, 3.6.4.10
   ATP + ADP <=> ATP + ADP  (intracellular)
   Genes: Metbo_0608

58. ATP:AMP phosphotransferase, EC 2.7.4.3
   AMP + ATP <=> 2 ADP  (intracellular)
   Genes: Metbo_0799 or Metbo_2041 or MetaCyc_GI5U_2080_MONOMER or MetaCyc_GI5U_560_MONOMER or MetaCyc_GI5U_825_MONOMER

59. ATP:IDP phosphotransferase, EC 2.7.4.6
   H(+) + ATP + IDP <=> ITP(3-) + ADP  (intracellular)
   Genes: Metbo_0608

60. guanosine 3'-diphosphate 5'-triphosphate 5'-phosphohydrolase, EC 3.6.1.11, 3.6.1.40
   2 H(+) + guanosine 3',5'-bis(diphosphate) + phosphate <=> H(+) + guanosine 3'-diphosphate 5'-triphosphate + H2O  (intracellular)
   Genes: Metbo_1586

61. ATP:dIDP phosphotransferase, EC 2.7.4.6
   dIDP + ATP <=> dITP + ADP  (intracellular)
   Genes: Metbo_0608

62. ATP phosphohydrolase, EC 3.6.3.6
   H2O + ATP <=> H(+) + ADP + phosphate  (intracellular)
   Genes: Metbo_0431 or Metbo_0432 or Metbo_0433 or Metbo_0434 or Metbo_0435 or Metbo_0436 or Metbo_0437 or Metbo_0438 or Metbo_0439 or MetaCyc_GI5U_2266_MONOMER or MetaCyc_GI5U_1920_MONOMER or MetaCyc_GI5U_2373_MONOMER or MetaCyc_GI5U_105_MONOMER or MetaCyc_GI5U_2104_MONOMER

63. ATP:adenosine 5'-phosphotransferase, EC 2.7.1.20, 2.7.1.74
   H(+) + AMP + ADP <=> adenosine + ATP  (intracellular)
   Genes: Metbo_0096

64. Adenosine 5'-monophosphate phosphohydrolase, EC 3.1.3.1, 3.1.3.2, 3.1.3.31, 3.1.3.5, 3.1.3.6, 3.6.1.11, 3.6.1.5, 3.6.1.9
   adenosine + phosphate <=> AMP + H2O  (intracellular)
   Genes: Metbo_0096

65. (S)-ureidoglycolate urea-lyase (glyoxylate-forming), EC 4.3.2.3
   urea + glyoxylate <=> (-)-ureidoglycolate  (intracellular)
   Genes: MetaCyc_GI5U_16_MONOMER

Subsystem: Purine metabolism